Pathway: Lipoic acid metabolism - Agrobacterium pusense IRBG74
KEGG pathway rir00785
Organism: Agrobacterium pusense IRBG74 (Prokaryotes > Bacteria > Alphaproteobacteria > Agrobacterium)
Genes are placed on KEGG's reference pathway by orthology. The organism may not use every step.
Only part of this genome's gene assignments is listed here.
Class: Metabolism > Metabolism of cofactors and vitamins

## Pyruvate oxidation, pyruvate => acetyl-CoA (module M00307, complete in this genome)
(1) Pyruvate + Thiamin diphosphate => 2-(alpha-Hydroxyethyl)thiamine diphosphate. Pyruvate + Thiamin diphosphate <=> 2-(alpha-Hydroxyethyl)thiamine diphosphate + CO2 (R00014, EC 1.2.4.1). Catalysed by pyruvate dehydrogenase E1 component subunit alpha: pdhA (BN877_I1388); pyruvate dehydrogenase E1 component subunit beta: pdhB (BN877_I1389); pyruvate dehydrogenase E1 component: BN877_p0352.
(2) 2-(alpha-Hydroxyethyl)thiamine diphosphate + Enzyme N6-(lipoyl)lysine <=> [Dihydrolipoyllysine-residue acetyltransferase] S-acetyldihydrolipoyllysine + Thiamin diphosphate (R03270, EC 1.2.4.1). Catalysed by pyruvate dehydrogenase E1 component subunit alpha: pdhA; pyruvate dehydrogenase E1 component subunit beta: pdhB; pyruvate dehydrogenase E1 component: BN877_p0352.
(3) [Dihydrolipoyllysine-residue acetyltransferase] S-acetyldihydrolipoyllysine => Acetyl-CoA + Enzyme N6-(dihydrolipoyl)lysine. Acetyl-CoA + Enzyme N6-(dihydrolipoyl)lysine <=> CoA + [Dihydrolipoyllysine-residue acetyltransferase] S-acetyldihydrolipoyllysine (R02569, EC 2.3.1.12). Catalysed by pyruvate dehydrogenase E2 component (dihydrolipoyllysine-residue acetyltransferase): pdhC (BN877_I1390).
  Alternative to steps 1-3: Pyruvate => Acetyl-CoA. Pyruvate + CoA + NAD+ <=> Acetyl-CoA + CO2 + NADH + H+ (R00209, EC 1.2.1.104). Catalysed by pyruvate dehydrogenase E1 component subunit alpha: pdhA; pyruvate dehydrogenase E1 component subunit beta: pdhB; pyruvate dehydrogenase E1 component: BN877_p0352; dihydrolipoyl dehydrogenase: lpdA1 (BN877_I1392), lpdA2 (BN877_I2717); pyruvate dehydrogenase E2 component (dihydrolipoyllysine-residue acetyltransferase): pdhC.
(4) Enzyme N6-(dihydrolipoyl)lysine <=> Enzyme N6-(lipoyl)lysine. Enzyme N6-(dihydrolipoyl)lysine + NAD+ <=> Enzyme N6-(lipoyl)lysine + NADH + H+ (R07618, EC 1.8.1.4). Catalysed by dihydrolipoyl dehydrogenase: lpdA1, lpdA2.

## Lipoic acid biosynthesis, plants and bacteria, octanoyl-ACP => dihydrolipoyl-E2/H (module M00881, complete in this genome)
(1) Octanoyl-[acp] => [Lipoyl-carrier protein E2]-N6-octanoyl-L-lysine. Octanoyl-[acp] + Lipoyl-carrier protein E2 <=> [Lipoyl-carrier protein E2]-N6-octanoyl-L-lysine + Acyl-carrier protein (R12427, EC 2.3.1.181). Catalysed by lipoyl(octanoyl) transferase: lipB (BN877_I1526).
(2) [Lipoyl-carrier protein E2]-N6-octanoyl-L-lysine => Enzyme N6-(dihydrolipoyl)lysine. [Lipoyl-carrier protein E2]-N6-octanoyl-L-lysine + [Fe-S] cluster scaffold protein carrying a [4Fe-4S]2+ cluster + 2 S-Adenosyl-L-methionine + 2 Reduced [2Fe-2S] ferredoxin + 8 H+ <=> Enzyme N6-(dihydrolipoyl)lysine + [Fe-S] cluster scaffold protein + 2 Hydrogen sulfide + 4 Fe2+ + 2 L-Methionine + 2 5'-Deoxyadenosine + 2 Oxidized [2Fe-2S] ferredoxin (R12423, EC 2.8.1.8). Catalysed by lipoyl synthase: lipA (BN877_I1394).
(3) From the substrate of step 1: Octanoyl-[acp] => [Glycine cleavage system H]-N6-octanoyl-L-lysine. Octanoyl-[acp] + Glycine cleavage system H <=> [Glycine cleavage system H]-N6-octanoyl-L-lysine + Acyl-carrier protein (R12428, EC 2.3.1.181). Catalysed by lipoyl(octanoyl) transferase: lipB.
(4) [Glycine cleavage system H]-N6-octanoyl-L-lysine => Dihydrolipoylprotein. [Glycine cleavage system H]-N6-octanoyl-L-lysine + [Fe-S] cluster scaffold protein carrying a [4Fe-4S]2+ cluster + 2 S-Adenosyl-L-methionine + 2 Reduced [2Fe-2S] ferredoxin + 8 H+ <=> Dihydrolipoylprotein + [Fe-S] cluster scaffold protein + 2 Hydrogen sulfide + 4 Fe2+ + 2 L-Methionine + 2 5'-Deoxyadenosine + 2 Oxidized [2Fe-2S] ferredoxin (R12424, EC 2.8.1.8). Catalysed by lipoyl synthase: lipA.

## Glycine cleavage system (module M00621, complete in this genome)
(1) Glycine + Lipoylprotein <=> [Protein]-S8-aminomethyldihydrolipoyllysine + CO2 (R03425, EC 1.4.4.2). Catalysed by glycine cleavage system P protein (glycine dehydrogenase): gcvP (BN877_I1496).
(2) [Protein]-S8-aminomethyldihydrolipoyllysine + Tetrahydrofolate <=> Dihydrolipoylprotein + 5,10-Methylenetetrahydrofolate + Ammonia (R04125, EC 2.1.2.10). Catalysed by glycine cleavage system T protein (aminomethyltransferase): gcvT (BN877_I1494).
(3) Dihydrolipoylprotein <=> Lipoylprotein. Dihydrolipoylprotein + NAD+ <=> Lipoylprotein + NADH + H+ (R03815, EC 1.8.1.4). Catalysed by dihydrolipoyl dehydrogenase: lpdA1, lpdA2.
(4) From the substrate of step 2: Glycine + Tetrahydrofolate => Ammonia + 5,10-Methylenetetrahydrofolate. Glycine + Tetrahydrofolate + NAD+ <=> 5,10-Methylenetetrahydrofolate + Ammonia + CO2 + NADH + H+ (R01221, EC 1.4.1.27). Catalysed by glycine cleavage system P protein (glycine dehydrogenase): gcvP; dihydrolipoyl dehydrogenase: lpdA1, lpdA2; glycine cleavage system T protein (aminomethyltransferase): gcvT; glycine cleavage system H protein: gcvH (BN877_I1495).

## Further reactions
  Links Enzyme N6-(dihydrolipoyl)lysine + 2-Methylpropanoyl-CoA and [Dihydrolipoyllysine-residue (2-methylpropanoyl)transferase] S-(2-methylpropanoyl)dihydrolipoyllysine. 2-Methylpropanoyl-CoA + Enzyme N6-(dihydrolipoyl)lysine <=> CoA + [Dihydrolipoyllysine-residue (2-methylpropanoyl)transferase] S-(2-methylpropanoyl)dihydrolipoyllysine (R02662, EC 2.3.1.168). Catalysed by 2-oxoisovalerate dehydrogenase E2 component (dihydrolipoyl transacylase): bkdB (BN877_II0487).
  Links Enzyme N6-(dihydrolipoyl)lysine + (S)-2-Methylbutanoyl-CoA and [Dihydrolipoyllysine-residue (2-methylpropanoyl)transferase] S-(2-methylbutanoyl)dihydrolipoyllysine. (S)-2-Methylbutanoyl-CoA + Enzyme N6-(dihydrolipoyl)lysine <=> CoA + [Dihydrolipoyllysine-residue (2-methylpropanoyl)transferase] S-(2-methylbutanoyl)dihydrolipoyllysine (R03174, EC 2.3.1.168). Catalysed by 2-oxoisovalerate dehydrogenase E2 component (dihydrolipoyl transacylase): bkdB.
  Links Enzyme N6-(dihydrolipoyl)lysine + 3-Methylbutanoyl-CoA and [Dihydrolipoyllysine-residue (2-methylpropanoyl)transferase] S-(3-methylbutanoyl)dihydrolipoyllysine. 3-Methylbutanoyl-CoA + Enzyme N6-(dihydrolipoyl)lysine <=> CoA + [Dihydrolipoyllysine-residue (2-methylpropanoyl)transferase] S-(3-methylbutanoyl)dihydrolipoyllysine (R04097, EC 2.3.1.168). Catalysed by 2-oxoisovalerate dehydrogenase E2 component (dihydrolipoyl transacylase): bkdB.
  2-Oxoglutarate + Thiamin diphosphate => 3-Carboxy-1-hydroxypropyl-ThPP. 2-Oxoglutarate + Thiamin diphosphate <=> 3-Carboxy-1-hydroxypropyl-ThPP + CO2 (R00621, EC 1.2.4.2). Catalysed by 2-oxoglutarate dehydrogenase E1 component: sucA (BN877_I2721).
  3-Carboxy-1-hydroxypropyl-ThPP + Enzyme N6-(lipoyl)lysine <=> [Dihydrolipoyllysine-residue succinyltransferase] S-succinyldihydrolipoyllysine + Thiamin diphosphate (R03316, EC 1.2.4.2). Catalysed by 2-oxoglutarate dehydrogenase E1 component: sucA.
  Links Thiamin diphosphate + 3-Methyl-2-oxobutanoic acid and 2-Methyl-1-hydroxypropyl-ThPP. 3-Methyl-2-oxobutanoic acid + Thiamin diphosphate <=> 2-Methyl-1-hydroxypropyl-ThPP + CO2 (R07599, EC 1.2.4.4). Catalysed by 2-oxoisovalerate dehydrogenase E1 component subunit alpha: bkdA1 (BN877_II0489); 2-oxoisovalerate dehydrogenase E1 component subunit beta: bkdA2 (BN877_II0488).
  Links 2-Methyl-1-hydroxypropyl-ThPP + Enzyme N6-(lipoyl)lysine and Thiamin diphosphate + [Dihydrolipoyllysine-residue (2-methylpropanoyl)transferase] S-(2-methylpropanoyl)dihydrolipoyllysine. 2-Methyl-1-hydroxypropyl-ThPP + Enzyme N6-(lipoyl)lysine <=> [Dihydrolipoyllysine-residue (2-methylpropanoyl)transferase] S-(2-methylpropanoyl)dihydrolipoyllysine + Thiamin diphosphate (R07600, EC 1.2.4.4). Catalysed by 2-oxoisovalerate dehydrogenase E1 component subunit alpha: bkdA1; 2-oxoisovalerate dehydrogenase E1 component subunit beta: bkdA2.
  Links Thiamin diphosphate + 4-Methyl-2-oxopentanoate and 3-Methyl-1-hydroxybutyl-ThPP. 4-Methyl-2-oxopentanoate + Thiamin diphosphate <=> 3-Methyl-1-hydroxybutyl-ThPP + CO2 (R07601, EC 1.2.4.4). Catalysed by 2-oxoisovalerate dehydrogenase E1 component subunit alpha: bkdA1; 2-oxoisovalerate dehydrogenase E1 component subunit beta: bkdA2.
  Links 3-Methyl-1-hydroxybutyl-ThPP + Enzyme N6-(lipoyl)lysine and Thiamin diphosphate + [Dihydrolipoyllysine-residue (2-methylpropanoyl)transferase] S-(3-methylbutanoyl)dihydrolipoyllysine. 3-Methyl-1-hydroxybutyl-ThPP + Enzyme N6-(lipoyl)lysine <=> [Dihydrolipoyllysine-residue (2-methylpropanoyl)transferase] S-(3-methylbutanoyl)dihydrolipoyllysine + Thiamin diphosphate (R07602, EC 1.2.4.4). Catalysed by 2-oxoisovalerate dehydrogenase E1 component subunit alpha: bkdA1; 2-oxoisovalerate dehydrogenase E1 component subunit beta: bkdA2.
  Links Thiamin diphosphate + (S)-3-Methyl-2-oxopentanoic acid and 2-Methyl-1-hydroxybutyl-ThPP. (S)-3-Methyl-2-oxopentanoic acid + Thiamin diphosphate <=> 2-Methyl-1-hydroxybutyl-ThPP + CO2 (R07603, EC 1.2.4.4). Catalysed by 2-oxoisovalerate dehydrogenase E1 component subunit alpha: bkdA1; 2-oxoisovalerate dehydrogenase E1 component subunit beta: bkdA2.
  Links 2-Methyl-1-hydroxybutyl-ThPP + Enzyme N6-(lipoyl)lysine and Thiamin diphosphate + [Dihydrolipoyllysine-residue (2-methylpropanoyl)transferase] S-(2-methylbutanoyl)dihydrolipoyllysine. 2-Methyl-1-hydroxybutyl-ThPP + Enzyme N6-(lipoyl)lysine <=> [Dihydrolipoyllysine-residue (2-methylpropanoyl)transferase] S-(2-methylbutanoyl)dihydrolipoyllysine + Thiamin diphosphate (R07604, EC 1.2.4.4). Catalysed by 2-oxoisovalerate dehydrogenase E1 component subunit alpha: bkdA1; 2-oxoisovalerate dehydrogenase E1 component subunit beta: bkdA2.
  [Dihydrolipoyllysine-residue succinyltransferase] S-glutaryldihydrolipoyllysine => Enzyme N6-(dihydrolipoyl)lysine + Glutaryl-CoA. Glutaryl-CoA + Enzyme N6-(dihydrolipoyl)lysine <=> CoA + [Dihydrolipoyllysine-residue succinyltransferase] S-glutaryldihydrolipoyllysine (R02571, EC 2.3.1.61). Catalysed by 2-oxoglutarate dehydrogenase E2 component (dihydrolipoamide succinyltransferase): sucB (BN877_I2720).
  [Dihydrolipoyllysine-residue succinyltransferase] S-succinyldihydrolipoyllysine => Succinyl-CoA + Enzyme N6-(dihydrolipoyl)lysine. Succinyl-CoA + Enzyme N6-(dihydrolipoyl)lysine <=> CoA + [Dihydrolipoyllysine-residue succinyltransferase] S-succinyldihydrolipoyllysine (R02570, EC 2.3.1.61). Catalysed by 2-oxoglutarate dehydrogenase E2 component (dihydrolipoamide succinyltransferase): sucB.

## Modules complete in this genome
  Glycine cleavage system (M00621)
  Pyruvate oxidation, pyruvate => acetyl-CoA (M00307)
  Lipoic acid biosynthesis, plants and bacteria, octanoyl-ACP => dihydrolipoyl-E2/H (M00881)
